One subsystem of 219334.4 (emmamglass/ProbioticsAndWomensHealth), a genome-scale metabolic model of Lacticaseibacillus casei DSM 20011 = JCM 1134 = ATCC 393: 9 reactions and 8 genes.
The model file names no subsystems; reactions are grouped by the subsystem or pathway that their identifiers have in BiGG, VMH, KEGG or MetaCyc, so a group may be only a fragment of its pathway.
The model names genes by KEGG entries, such as mpz:Marpi_2116. These are probably homologs, not this organism's own genes.

- Chloroacetic acid + H2O <-> Cl- + Glycolate + H+ in the cytosol. Chloroacetic acid halidohydrolase (EC 3.8.1.2, 3.8.1.3), encoded by mpz:Marpi_2116 or lro:LOCK900_0740.
- 3-Chloro-cis,cis-muconate + H+ <-> Protoanemonin + CO2 + Cl- in the cytosol. rxn03691 (EC 5.5.1.1), encoded by btrm:SAMEA390648702879 or psuu:Psuf_018500.
- 2,6-Dichlorohydroquinone + H2O + O2 <-> 2-Chloromaleylacetate + 2 H+ + Cl- in the cytosol. 26DICHDIOX-RXN (EC 1.13.11.-), encoded by pig:EGT29_02090 or sch:Sphch_4024.
- H2O + Protoanemonin <-> cis-Acetylacrylate + H+ in the cytosol. Protoanemonin lactonohydrolase (EC 3.1.1.45), encoded by bmed:GYM46_07130.
- 4-Chlorocatechol + O2 -> 5-Chloro-2-hydroxymuconic semialdehyde + H+ in the cytosol. rxn03706 (EC 1.13.11.2), encoded by lrh:LGG_01166.
- trans-4-Carboxymethylenebut-2-en-4-olide + H2O <-> Maleylacetate + H+ in the cytosol. 4-carboxymethylenebut-2-en-4-olide lactonohydrolase (EC 3.1.1.45), encoded by bmed:GYM46_07130.
- 4-Carboxymethylenebut-2-en-4-olide + H2O <-> H+ + Maleylacetate in the cytosol. 4-Carboxymethylenebut-2-en-4-olide lactonohydrolase (EC 3.1.1.45), encoded by bmed:GYM46_07130.
- 2,5-Dichloro-carboxymethylenebut-2-en-4-olide + H2O -> 2,5-Dichloro-4-oxohex-2-enedioate + H+ in the cytosol. 4-carboxymethylenebut-2-en-4-olide lactonohydrolase (EC 3.1.1.45), encoded by bmed:GYM46_07130.
- 2,3,5-Trichlorodienelactone + H2O -> 2,3,5-Trichloromaleylacetate + H+ in the cytosol. 2,3,5-trichlorodienelactone lactonohydrolase (EC 3.1.1.45), encoded by bmed:GYM46_07130.

Genes: mpz:Marpi_2116, lro:LOCK900_0740, btrm:SAMEA390648702879, psuu:Psuf_018500, lrh:LGG_01166, bmed:GYM46_07130, pig:EGT29_02090, sch:Sphch_4024

Subsystem: Chlorocyclohexane and chlorobenzene degradation